One subsystem of AGORA2 Streptococcus pneumoniae GA47439, a genome-scale metabolic model of Streptococcus pneumoniae GA47439, version 2.01: 9 reactions and 8 genes.

1. acyl-carrier protein synthase, EC 2.7.8.7
   apoprotein + CoA -> acyl carrier protein + H+ + adenosine 3,5-bismonophosphate(4-)  (cytosol)
   Genes: SPAR119_RS10535

2. 2 dehydropantoate 2 reductase, EC 1.1.1.169
   2-Dehydropantoate + H+ + NADPH <-> NADP+ + (R)-Pantoate  (cytosol)
   Genes: SPAR119_RS05090

3. Pantothenate Kinase, EC 2.7.1.33
   ATP + (R)-Pantothenate -> D-4-Phosphopantothenate + ADP + H+  (cytosol)
   Genes: 760860.3.757_7.peg

4. Phosphopantothenate-Cysteine Ligase, EC 6.3.2.-, 6.3.2.5
   D-4-Phosphopantothenate + ATP + L-cysteine -> N-((R)-4-Phosphopantothenoyl)-L-cysteine + AMP + H+ + Diphosphate  (cytosol)
   Genes: SPAR119_RS08500

5. Phosphopantothenoylcysteine Decarboxylase, EC 4.1.1.36
   N-((R)-4-Phosphopantothenoyl)-L-cysteine + H+ -> CO2 + Pantetheine 4-phosphate  (cytosol)
   Genes: 760860.3.1129.peg

6. Phosphopantetheine Adenylyltransferase (Ec 2.7.7.3)
   ATP + H+ + Pantetheine 4-phosphate -> Dephospho-CoA + Diphosphate  (cytosol)
   Genes: 760860.3.1802_15.peg

7. Dephospho Coenzyme A Kinase, EC 2.7.1.24
   ATP + Dephospho-CoA -> ADP + CoA + H+  (cytosol)
   Genes: 760860.3.888_12.peg

8. ATP:Pantothenate 4-Phosphotransferase, EC 2.7.1.33
   ATP + pantetheine <-> ADP + H+ + Pantetheine 4-phosphate  (cytosol)
   Genes: 760860.3.757_7.peg

9. (R)-4-Phosphopantothenate:L-Cysteine Ligase Ec:6.3.2.5
   D-4-Phosphopantothenate + CTP + L-cysteine -> N-((R)-4-Phosphopantothenoyl)-L-cysteine + CMP + H+ + Diphosphate  (cytosol)
   Genes: 760860.3.1128.peg

Genes: SPAR119_RS10535, 760860.3.888_12.peg, SPAR119_RS05090, 760860.3.757_7.peg, 760860.3.1129.peg, SPAR119_RS08500, 760860.3.1802_15.peg, 760860.3.1128.peg

Subsystem: CoA synthesis